One subsystem of SRR9220652.asm1 (Gibbons-Lab/2021_microbiome_course_data), a genome-scale metabolic model of an organism or community that the file does not name: 20 reactions and 23 genes.
The model file names no subsystems; reactions are grouped by the subsystem or pathway that their identifiers have in BiGG, VMH, KEGG or MetaCyc, so a group may be only a fragment of its pathway.

- H2O + O-Phospho-4-hydroxy-L-threonine -> 4-Hydroxy-L-threonine + Phosphate in the cytosol. 4-Hydroxy-L-threonine synthase, encoded by k141_104_18.
- 4-(cytidine 5'-diphospho)-2-C-methyl-D-erythritol + ATP -> 2-phospho-4-(cytidine 5'-diphospho)-2-C-methyl-D-erythritol + ADP + H+ in the cytosol. 4-(cytidine 5'-diphospho)-2-C-methyl-D-erythritol kinase, encoded by k141_142_30.
- ATP + Dephospho-CoA -> ADP + CoA + H+ in the cytosol. Dephospho-CoA kinase, encoded by k141_149_49.
- ATP + GTP -> AMP + Guanosine 3'-diphosphate 5'-triphosphate + H+ in the cytosol. ATP:GTP 3'-diphosphotransferase (EC 2.7.6.5), encoded by k141_171_28 or k141_176_38 or k141_57_13. Rhea 22088, 22089; KEGG R00429; MetaNetX MNXR100457.
- 4-Amino-5-hydroxymethyl-2-methylpyrimidine + ATP -> 4-Amino-2-methyl-5-phosphomethylpyrimidine + ADP + H+ in the cytosol. Hydroxymethylpyrimidine kinase (ATP), encoded by k141_61_137.
- ATP + H+ + Lipoate -> Lipoyl-AMP + Diphosphate in the cytosol. Lipoate-ATP adenylate transferase, encoded by k141_162_12.
- ATP + R Mevalonate -> R 5 Phosphomevalonate + ADP + H+ in the cytosol. Mevalonate kinase (atp), encoded by k141_5_22.
- ATP + NAD+ -> ADP + NADP+ + H+ in the cytosol. NAD kinase, encoded by k141_176_39.
- H2O + NMN -> Phosphate + N Ribosylnicotinamide in the cytosol. Nicotinamide ribonucleotide phosphohydrolase, encoded by k141_68_45.
- Phosphate + N Ribosylnicotinamide <-> Nicotinamide + Alpha-D-Ribose 1-phosphate + H+ in the cytosol. Purine-nucleoside phosphorylase, encoded by k141_21_14.
- Nicotinate D-ribonucleoside + Phosphate <-> Nicotinate + Alpha-D-Ribose 1-phosphate + H+ in the cytosol. Nucleotide phosphatase, encoded by k141_21_14.
- ATP + Pyridoxal -> ADP + Pyridoxal 5'-phosphate + H+ in the cytosol. Pyridoxal kinase, encoded by k141_61_137.
- ATP + Riboflavin C17H20N4O6 -> ADP + FMN C17H19N4O9P + H+ in the cytosol. Riboflavin kinase, encoded by k141_78_16.
- ATP + FMN C17H19N4O9P + H+ -> FAD + Diphosphate in the cytosol. FMN adenylyltransferase, encoded by k141_78_16.
- Fe2+ + Staphyloferrin A <-> Iron bound extracellular staphyloferrin A in the extracellular space. Staphyloferrin A Mediated Iron Acquisition, encoded by k141_109_6 and k141_109_8.
- Fe2+ + Staphyloferrin B <-> Iron bound extracellular staphyloferrin B in the extracellular space. Staphyloferrin B Mediated Iron Acquisition, encoded by k141_109_6 and k141_109_8.
- 2 Superoxide anion + 2 H+ -> Hydrogen peroxide + O2 in the cytosol. Superoxide dismutase, encoded by k141_47_11.
- Hydrogen peroxide + Reduced thioredoxin -> 2 H2O + Oxidized thioredoxin in the cytosol. Hydrogen peroxide reductase (thioredoxin) (EC 1.11.1.15, 1.11.1.16), encoded by k141_176_1 or k141_89_48 or (k141_176_1 and k141_89_48) or (k141_29_29 and k141_29_30) or (k141_29_29 and k141_29_30 and k141_89_48). MetaNetX MNXR104815.
- ATP + L-Cysteine + 1-deoxy-D-xylulose 5-phosphate + L-Tyrosine -> 4-Hydroxy-benzyl alcohol + 4-Methyl-5-(2-phosphoethyl)-thiazole + L-Alanine + AMP + CO2 + H2O + Diphosphate + H+ in the cytosol. Thiazole phosphate synthesis, encoded by k141_14_13 or k141_178_19.
- ATP + Thiamin -> AMP + Thiamine diphosphate + H+ in the cytosol. Thiamine diphosphokinase, encoded by k141_142_6.

Genes: k141_104_18, k141_142_30, k141_149_49, k141_78_16, k141_171_28, k141_176_38, k141_57_13, k141_61_137, k141_162_12, k141_5_22, k141_176_39, k141_68_45, k141_21_14, k141_109_6, k141_109_8, k141_47_11, k141_176_1, k141_89_48, k141_29_29, k141_29_30, k141_14_13, k141_178_19, k141_142_6

Subsystem: Cofactor and Prosthetic Group Metabolism